A KEGG organism pathway
Organism: Mycoplasmopsis fermentans JER (Prokaryotes > Bacteria > Mycoplasmatota > Mycoplasmopsis)
Genes are placed on KEGG's reference pathway by orthology. The organism may not use every step.

Genes:
- secY (MFE_06270): preprotein translocase subunit [K03076]
- MFE_07670: conserved hypothetical membrane spanning protein [K03073]
- MFE_07330: conserved hypothetical protein [K03075]
- secD (MFE_02980): protein-export membrane protein [K12257]
- MFE_04740: hypothetical membrane spanning protein [K03210]
- yidC (MFE_08040): inner membrane protein translocase component [K03217]
- secA (MFE_02450): preprotein translocase secA subunit [K03070; EC 7.4.2.8]
- ffh (MFE_02090): signal recognition particle protein [K03106; EC 3.6.5.4]
- ftsY (MFE_00610): cell division protein [K03110]
- MFE_06760: putative lipoprotein signal peptidase [K03101; EC 3.4.23.36]

The pathway described above: Protein export - Mycoplasmopsis fermentans JER
KEGG pathway mfr03060
Class: Genetic Information Processing > Folding, sorting and degradation
